# Carbon metabolism - Tetrahymena thermophila
KEGG pathway tet01200
Organism: Tetrahymena thermophila (Eukaryotes > Protists > Alveolates > Ciliates)
Derived from the reference map by orthology, which does not show that the pathway is active here.
Class: Pathway map

Carbon metabolism is the most basic aspect of life. This map presents an overall view of central carbon metabolism, where the number of carbons is shown for each compound denoted by a circle, excluding a cofactor (CoA, CoM, THF, or THMPT) that is replaced by an asterisk. The map contains carbon utilization pathways of glycolysis (map00010), pentose phosphate pathway (map00030), and citrate cycle (map00020), and six known carbon fixation pathways (map00710 and map00720) as well as some pathways of methane metabolism (map00680). The six carbon fixation pathways are: (1) reductive pentose phosphate cycle (Calvin cycle) in plants and cyanobacteria that perform oxygenic photosynthesis, (2) reductive citrate cycle in photosynthetic green sulfur bacteria and some chemolithoautotrophs, (3) 3-hydroxypropionate bi-cycle in photosynthetic green nonsulfur bacteria, two variants of 4-hydroxybutyrate pathways in Crenarchaeota called (4) hydroxypropionate-hydroxybutyrate cycle and (5) dicarboxylate-hydroxybutyrate cycle, and (6) reductive acetyl-CoA pathway in methanogenic bacteria.

[Glycolysis (Embden-Meyerhof pathway), glucose => pyruvate (module M00001, complete in this genome)]
1. alpha-D-Glucose => alpha-D-Glucose 6-phosphate. ATP + alpha-D-Glucose <=> ADP + alpha-D-Glucose 6-phosphate (R01786, EC 2.7.1.2). Catalysed by glucokinase: TTHERM_00388400. Alternatively: alpha-D-Glucose + ADP <=> alpha-D-Glucose 6-phosphate + AMP (R09085, EC 2.7.1.147). Catalysed by ADP-dependent glucokinase: TTHERM_00058840.
2. alpha-D-Glucose 6-phosphate <=> D-Fructose 6-phosphate (R13199, EC 5.3.1.9). Catalysed by glucose-6-phosphate isomerase: TTHERM_01108700.
3. D-Fructose 6-phosphate => D-Fructose 1,6-bisphosphate. ATP + D-Fructose 6-phosphate <=> ADP + D-Fructose 1,6-bisphosphate (R00756, EC 2.7.1.11). Catalysed by 6-phosphofructokinase 1: TTHERM_00170320, TTHERM_00338460, TTHERM_00338470.
4. D-Fructose 1,6-bisphosphate <=> Glycerone phosphate + D-Glyceraldehyde 3-phosphate (R01068, EC 4.1.2.13). Catalysed by fructose-bisphosphate aldolase, class I: TTHERM_00487090.
5. Glycerone phosphate <=> D-Glyceraldehyde 3-phosphate. D-Glyceraldehyde 3-phosphate <=> Glycerone phosphate (R01015, EC 5.3.1.1). Catalysed by triosephosphate isomerase (TIM): TTHERM_00185230.
6. D-Glyceraldehyde 3-phosphate <=> 3-Phospho-D-glyceroyl phosphate. D-Glyceraldehyde 3-phosphate + Orthophosphate + NAD+ <=> 3-Phospho-D-glyceroyl phosphate + NADH + H+ (R01061, EC 1.2.1.12). Catalysed by glyceraldehyde 3-phosphate dehydrogenase (phosphorylating): TTHERM_00551160, TTHERM_00554190.
7. 3-Phospho-D-glyceroyl phosphate <=> 3-Phospho-D-glycerate. ATP + 3-Phospho-D-glycerate <=> ADP + 3-Phospho-D-glyceroyl phosphate (R01512, EC 2.7.2.3). Catalysed by phosphoglycerate kinase: TTHERM_00929450.
8. 3-Phospho-D-glycerate <=> 2-Phospho-D-glycerate. 2-Phospho-D-glycerate <=> 3-Phospho-D-glycerate (R01518, EC 5.4.2.11). Catalysed by 2,3-bisphosphoglycerate-dependent phosphoglycerate mutase: TTHERM_00571980, TTHERM_00641240.
9. 2-Phospho-D-glycerate <=> Phosphoenolpyruvate. 2-Phospho-D-glycerate <=> Phosphoenolpyruvate + H2O (R00658, EC 4.2.1.11). Catalysed by enolase 1/2/3: TTHERM_00046480, TTHERM_000474969, TTHERM_00486480.
10. Phosphoenolpyruvate => Pyruvate. ATP + Pyruvate <=> ADP + Phosphoenolpyruvate (R00200, EC 2.7.1.40). Catalysed by pyruvate kinase: TTHERM_00118600, TTHERM_00145990, TTHERM_01016110, TTHERM_01205300.

[Pentose phosphate pathway, non-oxidative phase, fructose-6P => ribose-5P (module M00007, complete in this genome)]
1. D-Fructose 6-phosphate + D-Glyceraldehyde 3-phosphate <=> D-Erythrose 4-phosphate + D-Xylulose 5-phosphate (R01067, EC 2.2.1.1). Catalysed by transketolase: TTHERM_00112550.
2. D-Erythrose 4-phosphate + D-Fructose 6-phosphate <=> Sedoheptulose 7-phosphate + D-Glyceraldehyde 3-phosphate. Sedoheptulose 7-phosphate + D-Glyceraldehyde 3-phosphate <=> D-Erythrose 4-phosphate + D-Fructose 6-phosphate (R08575, EC 2.2.1.2). Catalysed by transaldolase: TTHERM_00043910.
3. Sedoheptulose 7-phosphate + D-Glyceraldehyde 3-phosphate <=> D-Ribose 5-phosphate + D-Xylulose 5-phosphate (R01641, EC 2.2.1.1). Catalysed by transketolase: TTHERM_00112550.
4. D-Xylulose 5-phosphate <=> D-Ribulose 5-phosphate. D-Ribulose 5-phosphate <=> D-Xylulose 5-phosphate (R01529, EC 5.1.3.1). Catalysed by ribulose-phosphate 3-epimerase: TTHERM_00492730.
5. D-Ribulose 5-phosphate <=> D-Ribose 5-phosphate. D-Ribose 5-phosphate <=> D-Ribulose 5-phosphate (R01056, EC 5.3.1.6). Catalysed by ribose 5-phosphate isomerase B: TTHERM_000664068, TTHERM_00411870.

[Citrate cycle, first carbon oxidation, oxaloacetate => 2-oxoglutarate (module M00010, complete in this genome)]
1. Oxaloacetate + Acetyl-CoA <=> Citrate. Citrate + CoA <=> Acetyl-CoA + H2O + Oxaloacetate (R00351, EC 2.3.3.1). Catalysed by citrate synthase: TTHERM_00049070, TTHERM_00318570, TTHERM_00383610, TTHERM_00529790, TTHERM_00537060.
2. Citrate => Isocitrate. Citrate <=> cis-Aconitate + H2O (R01325, EC 4.2.1.3). Catalysed by aconitate hydratase: TTHERM_00037470, TTHERM_00191800. Then: Isocitrate <=> cis-Aconitate + H2O (R01900, EC 4.2.1.3). Catalysed by aconitate hydratase: TTHERM_00037470, TTHERM_00191800. Alternatively: Citrate <=> Isocitrate (R01324, EC 4.2.1.3). Catalysed by aconitate hydratase: TTHERM_00037470, TTHERM_00191800.
3. Isocitrate => 2-Oxoglutarate. Isocitrate + NADP+ <=> Oxalosuccinate + NADPH + H+ (R01899, EC 1.1.1.42). Catalysed by isocitrate dehydrogenase: TTHERM_00196200, TTHERM_00794110. Then: Oxalosuccinate <=> 2-Oxoglutarate + CO2 (R00268, EC 1.1.1.42). Catalysed by isocitrate dehydrogenase: TTHERM_00196200, TTHERM_00794110. Alternatively: Isocitrate + NADP+ <=> 2-Oxoglutarate + CO2 + NADPH + H+ (R00267, EC 1.1.1.42). Catalysed by isocitrate dehydrogenase: TTHERM_00196200, TTHERM_00794110. Alternatively: Isocitrate + NAD+ <=> 2-Oxoglutarate + CO2 + NADH + H+ (R00709, EC 1.1.1.41). Catalysed by isocitrate dehydrogenase (NAD+): TTHERM_00344030, TTHERM_00723390.

[Glyoxylate cycle (module M00012, complete in this genome)]
1. Acetyl-CoA + Oxaloacetate <=> Citrate. Reaction R00351 (TTHERM_00049070, TTHERM_00318570, TTHERM_00383610, TTHERM_00529790, TTHERM_00537060), as in step 1 of module M00010.
2. Citrate => cis-Aconitate. Reaction R01325 (TTHERM_00037470, TTHERM_00191800), as in step 2 of module M00010.
3. cis-Aconitate => Isocitrate. Reaction R01900 (TTHERM_00037470, TTHERM_00191800), as in step 2 of module M00010.
4. Isocitrate => Glyoxylate. Isocitrate <=> Succinate + Glyoxylate (R00479, EC 4.1.3.1). Catalysed by isocitrate/methylisocitrate lyase: TTHERM_01141570.
5. Acetyl-CoA + Glyoxylate <=> (S)-Malate. (S)-Malate + CoA <=> Acetyl-CoA + H2O + Glyoxylate (R00472, EC 2.3.3.9). Catalysed by malate synthase: TTHERM_00878160.
6. (S)-Malate <=> Oxaloacetate. (S)-Malate + NAD+ <=> Oxaloacetate + NADH + H+ (R00342, EC 1.1.1.37). Catalysed by malate dehydrogenase: TTHERM_00030190, TTHERM_00052260, TTHERM_00237500; malate dehydrogenase: TTHERM_01029960.

[Glycine cleavage system (module M00621, complete in this genome)]
1. Glycine + Lipoylprotein <=> [Protein]-S8-aminomethyldihydrolipoyllysine + CO2 (R03425, EC 1.4.4.2). Catalysed by glycine cleavage system P protein (glycine dehydrogenase): TTHERM_00794020.
2. [Protein]-S8-aminomethyldihydrolipoyllysine + Tetrahydrofolate <=> Dihydrolipoylprotein + 5,10-Methylenetetrahydrofolate + Ammonia (R04125, EC 2.1.2.10). Catalysed by glycine cleavage system T protein (aminomethyltransferase): TTHERM_000499375.
3. Dihydrolipoylprotein => Lipoylprotein. Dihydrolipoylprotein + NAD+ <=> Lipoylprotein + NADH + H+ (R03815, EC 1.8.1.4). Catalysed by dihydrolipoyl dehydrogenase: TTHERM_00043870.
4. From the substrate of step 2: Glycine + Tetrahydrofolate => Ammonia + 5,10-Methylenetetrahydrofolate. Glycine + Tetrahydrofolate + NAD+ <=> 5,10-Methylenetetrahydrofolate + Ammonia + CO2 + NADH + H+ (R01221, EC 1.4.1.27). Catalysed by glycine cleavage system P protein (glycine dehydrogenase): TTHERM_00794020; dihydrolipoyl dehydrogenase: TTHERM_00043870; glycine cleavage system T protein (aminomethyltransferase): TTHERM_000499375; glycine cleavage system H protein: TTHERM_00058850, TTHERM_00784420.

[Reductive pentose phosphate cycle (Calvin cycle) (module M00165, partly present)]
1. CO2 + D-Ribulose 1,5-bisphosphate => 3-Phospho-D-glycerate. Reaction R00024. No gene is listed for this step.
2. 3-Phospho-D-glycerate <=> 3-Phospho-D-glyceroyl phosphate. Reaction R01512 (TTHERM_00929450), as in step 7 of module M00001.
3. 3-Phospho-D-glyceroyl phosphate <=> D-Glyceraldehyde 3-phosphate. Reaction R01061 (TTHERM_00551160, TTHERM_00554190), as in step 6 of module M00001.
4. D-Glyceraldehyde 3-phosphate <=> Glycerone phosphate. Reaction R01015 (TTHERM_00185230), as in step 5 of module M00001.
5. D-Glyceraldehyde 3-phosphate + Glycerone phosphate <=> D-Fructose 1,6-bisphosphate. Reaction R01068 (TTHERM_00487090), as in step 4 of module M00001.
6. D-Fructose 1,6-bisphosphate => D-Fructose 6-phosphate. D-Fructose 1,6-bisphosphate + H2O <=> D-Fructose 6-phosphate + Orthophosphate (R00762, EC 3.1.3.11). Catalysed by fructose-1,6-bisphosphatase I: TTHERM_00058590, TTHERM_01035580.
7. D-Fructose 6-phosphate + D-Glyceraldehyde 3-phosphate <=> D-Erythrose 4-phosphate + D-Xylulose 5-phosphate. Reaction R01067 (TTHERM_00112550), as in step 1 of module M00007.
8. D-Erythrose 4-phosphate + Glycerone phosphate => Sedoheptulose 1,7-bisphosphate. Sedoheptulose 1,7-bisphosphate <=> Glycerone phosphate + D-Erythrose 4-phosphate (R01829, EC 4.1.2.13). Catalysed by fructose-bisphosphate aldolase, class I: TTHERM_00487090.
9. From the product of step 7: D-Erythrose 4-phosphate + D-Fructose 6-phosphate <=> Sedoheptulose 7-phosphate + D-Glyceraldehyde 3-phosphate. Reaction R08575 (TTHERM_00043910), as in step 2 of module M00007.
10. From the product of step 8: Sedoheptulose 1,7-bisphosphate => Sedoheptulose 7-phosphate. Sedoheptulose 1,7-bisphosphate + H2O <=> Sedoheptulose 7-phosphate + Orthophosphate (R01845, EC 3.1.3.37). Catalysed by sedoheptulose-bisphosphatase: TTHERM_00825540.
11. Sedoheptulose 7-phosphate + D-Glyceraldehyde 3-phosphate <=> D-Ribose 5-phosphate + D-Xylulose 5-phosphate. Reaction R01641 (TTHERM_00112550), as in step 3 of module M00007.
12. D-Ribose 5-phosphate <=> D-Ribulose 5-phosphate. Reaction R01056 (TTHERM_000664068, TTHERM_00411870), as in step 5 of module M00007.
13. From the product of step 11: D-Xylulose 5-phosphate <=> D-Ribulose 5-phosphate. Reaction R01529 (TTHERM_00492730), as in step 4 of module M00007.
14. D-Ribulose 5-phosphate => D-Ribulose 1,5-bisphosphate. Reaction R01523. No gene is listed for this step.

[Citrate cycle (TCA cycle, Krebs cycle) (module M00009, partly present)]
1. Acetyl-CoA + Oxaloacetate <=> Citrate. Reaction R00351 (TTHERM_00049070, TTHERM_00318570, TTHERM_00383610, TTHERM_00529790, TTHERM_00537060), as in step 1 of module M00010.
2. Citrate => Isocitrate. Reaction R01325 (TTHERM_00037470, TTHERM_00191800), as in step 2 of module M00010. Then: Reaction R01900 (TTHERM_00037470, TTHERM_00191800), as in step 2 of module M00010. Alternatively: Reaction R01324 (TTHERM_00037470, TTHERM_00191800), as in step 2 of module M00010.
3. Isocitrate => 2-Oxoglutarate. Reaction R01899 (TTHERM_00196200, TTHERM_00794110), as in step 3 of module M00010. Then: Reaction R00268 (TTHERM_00196200, TTHERM_00794110), as in step 3 of module M00010. Alternatively: Reaction R00267 (TTHERM_00196200, TTHERM_00794110), as in step 3 of module M00010. Alternatively: Reaction R00709 (TTHERM_00344030, TTHERM_00723390), as in step 3 of module M00010.
4. 2-Oxoglutarate + Enzyme N6-(lipoyl)lysine => [Dihydrolipoyllysine-residue succinyltransferase] S-succinyldihydrolipoyllysine. 2-Oxoglutarate + Thiamin diphosphate <=> 3-Carboxy-1-hydroxypropyl-ThPP + CO2 (R00621, EC 1.2.4.2). Catalysed by 2-oxoglutarate dehydrogenase E1 component: TTHERM_00193640, TTHERM_00268070. Then: 3-Carboxy-1-hydroxypropyl-ThPP + Enzyme N6-(lipoyl)lysine <=> [Dihydrolipoyllysine-residue succinyltransferase] S-succinyldihydrolipoyllysine + Thiamin diphosphate (R03316, EC 1.2.4.2). Catalysed by 2-oxoglutarate dehydrogenase E1 component: TTHERM_00193640, TTHERM_00268070. Alternatively: 2-Oxoglutarate + Enzyme N6-(lipoyl)lysine <=> [Dihydrolipoyllysine-residue succinyltransferase] S-succinyldihydrolipoyllysine + CO2 (R01700, EC 1.2.4.2). Catalysed by 2-oxoglutarate dehydrogenase E1 component: TTHERM_00193640, TTHERM_00268070.
5. [Dihydrolipoyllysine-residue succinyltransferase] S-succinyldihydrolipoyllysine => Succinyl-CoA + Enzyme N6-(dihydrolipoyl)lysine. Succinyl-CoA + Enzyme N6-(dihydrolipoyl)lysine <=> CoA + [Dihydrolipoyllysine-residue succinyltransferase] S-succinyldihydrolipoyllysine (R02570, EC 2.3.1.61). Catalysed by 2-oxoglutarate dehydrogenase E2 component (dihydrolipoamide succinyltransferase): TTHERM_00105450.
6. Enzyme N6-(dihydrolipoyl)lysine => Enzyme N6-(lipoyl)lysine. Enzyme N6-(dihydrolipoyl)lysine + NAD+ <=> Enzyme N6-(lipoyl)lysine + NADH + H+ (R07618, EC 1.8.1.4). Catalysed by dihydrolipoyl dehydrogenase: TTHERM_00043870.
7. Succinyl-CoA <=> Succinate. GTP + Succinate + CoA <=> GDP + Orthophosphate + Succinyl-CoA (R00432, EC 6.2.1.4). Catalysed by succinyl-CoA synthetase alpha subunit: TTHERM_00068140; succinyl-CoA synthetase beta subunit: TTHERM_00079540, TTHERM_00437600, TTHERM_00535260. Alternatively: ITP + Succinate + CoA <=> IDP + Orthophosphate + Succinyl-CoA (R00727, EC 6.2.1.4). Catalysed by succinyl-CoA synthetase alpha subunit: TTHERM_00068140; succinyl-CoA synthetase beta subunit: TTHERM_00079540, TTHERM_00437600, TTHERM_00535260.
8. Succinate <=> Fumarate. Quinone + Succinate <=> Hydroquinone + Fumarate (R02164, EC 1.3.5.1). Catalysed by succinate dehydrogenase (ubiquinone) flavoprotein subunit: TTHERM_00047080; succinate dehydrogenase (ubiquinone) iron-sulfur subunit: TTHERM_00241700.
9. Fumarate <=> (S)-Malate. (S)-Malate <=> Fumarate + H2O (R01082, EC 4.2.1.2). Catalysed by fumarate hydratase, class II: TTHERM_01308050.
10. (S)-Malate <=> Oxaloacetate. Reaction R00342 (TTHERM_00030190, TTHERM_00052260, TTHERM_00237500, TTHERM_01029960), as in step 6 of module M00012.

[Malonate semialdehyde pathway, propanoyl-CoA => acetyl-CoA (module M00013, partly present)]
1. Propanoyl-CoA => Propenoyl-CoA. Propanoyl-CoA + Oxygen <=> Propenoyl-CoA + Hydrogen peroxide (R12356, EC 1.3.3.6). Catalysed by acyl-CoA oxidase: TTHERM_00070980, TTHERM_00079730, TTHERM_00188450, TTHERM_00194570, TTHERM_00242260, TTHERM_00313080, TTHERM_00348060, TTHERM_00370760, TTHERM_00463290, TTHERM_00586710, TTHERM_00773160.
2. Propenoyl-CoA => 3-Hydroxypropionyl-CoA. 3-Hydroxypropionyl-CoA <=> Propenoyl-CoA + H2O (R03045, EC 4.2.1.17). Catalysed by enoyl-CoA hydratase: TTHERM_00055990.
3. 3-Hydroxypropionyl-CoA => 3-Hydroxypropanoate. 3-Hydroxypropanoate + CoA <=> 3-Hydroxypropionyl-CoA + H2O (R03158, EC 3.1.2.4). Catalysed by 3-hydroxyisobutyryl-CoA hydrolase: TTHERM_00214740, TTHERM_00237260.
4. 3-Hydroxypropanoate => 3-Oxopropanoate. Reaction R01608. No gene is listed for this step.
5. 3-Oxopropanoate => Acetyl-CoA. 3-Oxopropanoate + CoA + NAD+ <=> Acetyl-CoA + CO2 + NADH + H+ (R00705, EC 1.2.1.18, 1.2.1.27). Catalysed by malonate-semialdehyde dehydrogenase (acetylating) / methylmalonate-semialdehyde dehydrogenase: TTHERM_00299840. Alternatively: 3-Oxopropanoate + CoA + NADP+ <=> Acetyl-CoA + CO2 + NADPH + H+ (R00706, EC 1.2.1.18). Catalysed by malonate-semialdehyde dehydrogenase (acetylating) / methylmalonate-semialdehyde dehydrogenase: TTHERM_00299840.

[C4-dicarboxylic acid cycle, phosphoenolpyruvate carboxykinase type (module M00170, partly present)]
1. Phosphoenolpyruvate => Oxaloacetate. Reaction R00345. No gene is listed for this step.
2. Oxaloacetate <=> L-Aspartate. L-Aspartate + 2-Oxoglutarate <=> Oxaloacetate + L-Glutamate (R00355, EC 2.6.1.1). Catalysed by aspartate aminotransferase, cytoplasmic: TTHERM_01369760; aspartate aminotransferase, mitochondrial: TTHERM_00192090.
3. L-Aspartate <=> Oxaloacetate. Reaction R00355 (TTHERM_01369760, TTHERM_00192090), as in step 2 of module M00170.
4. Oxaloacetate => Phosphoenolpyruvate. ATP + Oxaloacetate <=> ADP + Phosphoenolpyruvate + CO2 (R00341, EC 4.1.1.49). Catalysed by phosphoenolpyruvate carboxykinase (ATP): TTHERM_00420030.

[Further reactions]
* Crotonoyl-CoA <=> (S)-3-Hydroxybutanoyl-CoA. (S)-3-Hydroxybutanoyl-CoA <=> Crotonoyl-CoA + H2O (R03026, EC 4.2.1.17). Catalysed by enoyl-CoA hydratase: TTHERM_00055990.
* Acetoacetyl-CoA <=> Acetyl-CoA. 2 Acetyl-CoA <=> CoA + Acetoacetyl-CoA (R00238, EC 2.3.1.9). Catalysed by acetyl-CoA C-acetyltransferase: TTHERM_000091579, TTHERM_00277470, TTHERM_00926980.
* Glycolate + Oxygen <=> Glyoxylate + Hydrogen peroxide (R00475, EC 1.1.3.15). Catalysed by (S)-2-hydroxy-acid oxidase: TTHERM_00290670.
* Hydrogen peroxide => Oxygen. 2 Hydrogen peroxide <=> Oxygen + 2 H2O (R00009, EC 1.11.1.6). Catalysed by catalase: TTHERM_01146030.
* Glycine => L-Serine. 5,10-Methylenetetrahydrofolate + Glycine + H2O <=> Tetrahydrofolate + L-Serine (R00945, EC 2.1.2.1). Catalysed by glycine hydroxymethyltransferase: TTHERM_00193410, TTHERM_00463450.
* D-Glycerate => 3-Phospho-D-glycerate. ATP + D-Glycerate <=> ADP + 3-Phospho-D-glycerate (R01514, EC 2.7.1.31). Catalysed by D-glycerate 3-kinase: TTHERM_00069340.
* Pyruvate <=> L-Alanine. L-Alanine + 2-Oxoglutarate <=> Pyruvate + L-Glutamate (R00258, EC 2.6.1.2). Catalysed by alanine transaminase: TTHERM_00302100.
* Glycerone => Glycerone phosphate. ATP + Glycerone <=> ADP + Glycerone phosphate (R01011, EC 2.7.1.29). Catalysed by triose/dihydroxyacetone kinase / FAD-AMP lyase (cyclizing): TTHERM_00038820.
* 3-Phosphonooxypyruvate => O-Phospho-L-serine. O-Phospho-L-serine + 2-Oxoglutarate <=> 3-Phosphonooxypyruvate + L-Glutamate (R04173, EC 2.6.1.52). Catalysed by phosphoserine aminotransferase: TTHERM_00418290.
* O-Acetyl-L-serine + Hydrogen sulfide => L-Cysteine. O-Acetyl-L-serine + Hydrogen sulfide <=> L-Cysteine + Acetate (R00897, EC 2.5.1.47). Catalysed by cysteine synthase: TTHERM_00189320.
* D-Ribose 5-phosphate <=> 5-Phospho-alpha-D-ribose 1-diphosphate. ATP + D-Ribose 5-phosphate <=> AMP + 5-Phospho-alpha-D-ribose 1-diphosphate (R01049, EC 2.7.6.1). Catalysed by ribose-phosphate pyrophosphokinase: TTHERM_00522760, TTHERM_00537300.
* 2-Oxoglutarate <=> L-Glutamate. L-Glutamate + NADP+ + H2O <=> 2-Oxoglutarate + Ammonia + NADPH + H+ (R00248, EC 1.4.1.3). Catalysed by glutamate dehydrogenase (NAD(P)+): TTHERM_00787250, TTHERM_01048110, TTHERM_01049200.
* Pyruvate => Acetyl-CoA. Pyruvate + CoA + NAD+ <=> Acetyl-CoA + CO2 + NADH + H+ (R00209, EC 1.2.1.104). Catalysed by pyruvate dehydrogenase E1 component subunit alpha: TTHERM_00193230; pyruvate dehydrogenase E1 component subunit beta: TTHERM_000784559, TTHERM_00979780; dihydrolipoyl dehydrogenase: TTHERM_00043870; pyruvate dehydrogenase E2 component (dihydrolipoyllysine-residue acetyltransferase): TTHERM_00530750.
* Butanoyl-CoA => Crotonoyl-CoA. Butanoyl-CoA + FAD <=> FADH2 + Crotonoyl-CoA (R01175, EC 1.3.3.6). Catalysed by acyl-CoA oxidase: TTHERM_00070980, TTHERM_00079730, TTHERM_00188450, TTHERM_00194570, TTHERM_00242260, TTHERM_00313080, TTHERM_00348060, TTHERM_00370760, TTHERM_00463290, TTHERM_00586710, TTHERM_00773160.
* 2-Oxoglutarate => Succinyl-CoA. 2-Oxoglutarate + CoA + NAD+ <=> Succinyl-CoA + CO2 + NADH + H+ (R08549, EC 1.2.1.105). Catalysed by 2-oxoglutarate dehydrogenase E1 component: TTHERM_00193640, TTHERM_00268070; dihydrolipoyl dehydrogenase: TTHERM_00043870; 2-oxoglutarate dehydrogenase E2 component (dihydrolipoamide succinyltransferase): TTHERM_00105450.
* alpha-D-Glucose 6-phosphate <=> beta-D-Fructose 6-phosphate (R02740, EC 5.3.1.9). Catalysed by glucose-6-phosphate isomerase: TTHERM_01108700.

[Other genes on the map]
* TTHERM_00375130: methylisocitrate lyase [K03417; EC 4.1.3.30]

[Modules complete in this genome]
* Citrate cycle, first carbon oxidation, oxaloacetate => 2-oxoglutarate (M00010)
* Glyoxylate cycle (M00012)
* Glycolysis, core module involving three-carbon compounds (M00002)
* PRPP biosynthesis, ribose-5P => PRPP (M00005)
* Glycolysis (Embden-Meyerhof pathway), glucose => pyruvate (M00001)
* Pentose phosphate pathway, non-oxidative phase, fructose-6P => ribose-5P (M00007)
* Glycine cleavage system (M00621)
* Pyruvate oxidation, pyruvate => acetyl-CoA (M00307)
